Path2Models BMID000000142468: Lipoic acid metabolism
Organism: Escherichia coli P12b
6 reactions and 5 genes.
The model assigns no subsystems; reactions are grouped by the KEGG pathway of their KEGG reaction, so a group may be only a fragment of its pathway. Arrows are two-way because the pipeline did not curate directions.

1. R07771, EC 2.7.7.63
   AMP + a [lipoyl-carrier protein] N6-lipoyl-L-lysine <-> lipoyl-AMP(1-) + apoprotein  (intracellular)
   Genes: P12B_c4461

2. ATP:lipoate adenylyltransferase, EC 2.7.7.63
   H(+) + lipoate + ATP <-> diphosphate(3-) + lipoyl-AMP(1-)  (intracellular)
   Genes: P12B_c4461 or MetaCyc_GI9X_4565_MONOMER or MetaCyc_GI9X_4566_MONOMER

3. lipoyl-[acp]:protein N6-lipoyltransferase, EC 2.3.1.181
   holo-[acyl-carrier protein] + a [lipoyl-carrier protein] N6-lipoyl-L-lysine <-> Lipoyl-[acp] + apoprotein  (intracellular)
   Genes: P12B_c0613

4. octanoyl-[acp]:sulfur sulfurtransferase, EC 2.8.1.8
   2 5'-deoxyadenosine + 2 L-methionine zwitterion + Lipoyl-[acp] <-> 2 S-adenosyl-L-methionine + 2 a sulfur acceptor + octanoyl-[acyl-carrier protein]  (intracellular)
   Genes: P12B_c0610

5. protein N6-(octanoyl)lysine:sulfur sulfurtransferase, EC 2.8.1.8
   2 5'-deoxyadenosine + 2 L-methionine zwitterion + a [lipoyl-carrier protein] N6-lipoyl-L-lysine <-> 2 S-adenosyl-L-methionine + Protein N6-(octanoyl)lysine + 2 a sulfur acceptor  (intracellular)
   Genes: P12B_c0610

6. octanoyl-[acp]:protein N6-octanoyltransferase, EC 2.3.1.181
   apoprotein + octanoyl-[acyl-carrier protein] <-> Protein N6-(octanoyl)lysine + holo-[acyl-carrier protein]  (intracellular)
   Genes: P12B_c0613